Shigella_2 (cgj-tang/MAMBO_MCMC_run): Fructose and mannose metabolism
Organism: Shigella boydii CDC 3083-94
16 reactions and 20 genes.
The model file names no subsystems; reactions are grouped by the subsystem or pathway that their identifiers have in BiGG, VMH, KEGG or MetaCyc, so a group may be only a fragment of its pathway.

reaction | equation | compartment | EC | gene rule | PMID
rxn08118_c0: D allulose 6 phosphate 3 epimerase | Allulose 6-phosphate ⇌ H+ + D-fructose-6-phosphate | cytosol_0 | 5.1.3.- | fig|344609.11.peg.1326 | -
rxn03886_c0: D-sorbitol-6-phosphate:NAD 2-oxidoreductase | NAD + Sorbitol 6-phosphate ⇌ NADH + H+ + D-fructose-6-phosphate | cytosol_0 | 1.1.1.140 | ((fig|344609.11.peg.3497) or (fig|344609.11.peg.4923)) or ((fig|344609.11.peg.3497) or (fig|344609.11.peg.4923)) | -
rxn02161_c0: ATP:L-rhamnulose 1-phosphotransferase | ATP + L-Rhamnulose ⇌ ADP + H+ + L-Rhamnulose 1-phosphate | cytosol_0 | 2.7.1.5 | fig|344609.11.peg.4787 | -
rxn02313_c0: rxn02313 | NADPH + H+ + L-Sorbose 1P ⇌ NADP + Sorbitol 6-phosphate | cytosol_0 | 1.1.1.- | (fig|344609.11.peg.4917) or (fig|344609.11.peg.4916) | -
rxn02262_c0: ATP:6-deoxy-L-galactose 1-phosphotransferase | ATP + L-Fucose ⇌ ADP + H+ + L-Fucose 1-phosphate | cytosol_0 | 2.7.1.52 | fig|344609.11.peg.885 | -
rxn00627_c0: ATP:D-fructose 1-phosphotransferase | ATP + D-Fructose ⇌ ADP + H+ + D-fructose-1-phosphate | cytosol_0 | 2.7.1.3 | fig|344609.11.peg.4867 | -
rxn01492_c0: ATP:D-fructose-1-phosphate 6-phosphotransferase | ATP + D-fructose-1-phosphate ⇌ ADP + H+ + D-fructose-1,6-bisphosphate | cytosol_0 | 2.7.1.56 | (unknown gene and (fig|344609.11.peg.885)) or (fig|344609.11.peg.766) | -
rxn01870_c0: D-Fructose 1-phosphate D-glyceraldehyde-3-phosphate-lyase | D-fructose-1-phosphate ⇌ Glycerone-phosphate + D-Glyceraldehyde | cytosol_0 | 4.1.2.13 | fig|344609.11.peg.3687 | -
rxn01620_c0: L-Fuculose-1-phosphate lactaldehyde-lyase | L-Fuculose1-phosphate ⇌ Glycerone-phosphate + L-Lactaldehyde | cytosol_0 | 4.1.2.17 | (fig|344609.11.peg.3382) or (fig|344609.11.peg.3559) | -
rxn03962_c0: GDP-L-fucose:NADP+ 4-oxidoreductase (3,5-epimerizing) | NADP + GDP-L-fucose ⇌ NADPH + H+ + GDP-4-dehydro-D-rhamnose | cytosol_0 | 1.1.1.271 | fig|344609.11.peg.1302 | -
rxn02263_c0: L fucose aldose ketose isomerase | L-Fucose ⇌ L-Fuculose | cytosol_0 | 5.3.1.25, 5.3.1.3 | fig|344609.11.peg.3379 | -
rxn02319_c0: ATP:L-fuculose 1-phosphotransferase | ATP + L-Fuculose ⇌ ADP + H+ + L-Fuculose1-phosphate | cytosol_0 | 2.7.1.51 | (fig|344609.11.peg.3378) or (fig|344609.11.peg.3377) | -
rxn01560_c0: D-Mannitol-1-phosphate phosphohydrolase | H2O + D-mannitol-1-phosphate ⇌ Phosphate + D-Mannitol | cytosol_0 | 3.1.3.22 | fig|344609.11.peg.2583 | -
rxn01329_c0: D-Mannose 6-phosphate 1,6-phosphomutase | D-mannose-6-phosphate ⇌ D-Mannose1-phosphate | cytosol_0 | 5.4.2.8 | fig|344609.11.peg.1306 | -
rxn00641_c0: GTP:alpha-D-mannose-1-phosphate guanylyltransferase | GTP + D-Mannose1-phosphate ⇌ PPi + GDP-mannose | cytosol_0 | 2.7.7.13 | (fig|344609.11.peg.1305) or (fig|344609.11.peg.1305) | -
rxn00642_c0: GDP mannose 4 6 hydro lyase GDP 4 dehydro 6 deoxy D mannose forming | GDP-mannose → H2O + GDP-4-dehydro-D-rhamnose | cytosol_0 | 4.2.1.47 | fig|344609.11.peg.1301 | -

Genes: fig|344609.11.peg.1301, fig|344609.11.peg.3378, fig|344609.11.peg.3377, fig|344609.11.peg.1305, fig|344609.11.peg.885, fig|344609.11.peg.766, fig|344609.11.peg.1326, fig|344609.11.peg.3382, fig|344609.11.peg.3559, fig|344609.11.peg.4787, fig|344609.11.peg.3497, fig|344609.11.peg.4923, fig|344609.11.peg.4917, fig|344609.11.peg.4916, fig|344609.11.peg.4867, fig|344609.11.peg.3687, fig|344609.11.peg.1302, fig|344609.11.peg.3379, fig|344609.11.peg.2583, fig|344609.11.peg.1306